One subsystem of AGORA2 Acinetobacter pittii ANC 4050, a genome-scale metabolic model of Acinetobacter pittii ANC 4050, version 2.01: 39 reactions and 30 genes.

reaction | equation | compartment | EC | gene rule | PMID
dTDP-4-amino-4,6-dideoxy-D-glucose ammonia-lyase(dTDP-3-oxo-4,6-dideoxy-D-glucose-forming) | dTDP-4-amino-4,6-dideoxy-D-galactose <=> dTDP-3-oxo-4,6-dideoxy-D-glucose + Ammonium | cytosol | - | F931_RS08010 | -
R07384 | CMP + 2 proton + Plasmenylethanolamine <=> 1-Alkenyl-2-acylglycerol + CDP-ethanolamine(1-) | cytosol | - | WP_002116751.1 or F931_RS19550 | -
Ethanolamine ammonia-lyase | Ethanolamine => Acetaldehyde + Ammonium | cytosol | 4.3.1.7 | F931_RS05110 or WP_016140361.1 | -
Ethanolamine phosphorylase | Ethanolamine + hydrogenphosphate => (2-Aminoethyl)phosphonate + Hydrogen peroxide | cytosol | 4.99.1.- | F931_RS21670 | -
glucosamine-1-phosphate N-acetyltransferase | Acetyl-CoA + D-Glucosamine 1-phosphate => N-Acetyl-D-glucosamine 1-phosphate + Coenzyme A + proton | cytosol | 2.3.1.157 | 1217691.3.2897_5_4.peg | -
glutamine synthetase (uaaAgld) | ATP + Ammonium + Undecaprenyl-diphospho-N-acetylmuramoyl-(N-acetylglucosamine)-L-alanyl-D-glutamyl-L-lysyl-D-alanyl-D-alanine => ADP + proton + hydrogenphosphate + Undecaprenyl-diphospho-N-acetylmuramoyl-(N-acetylglucosamine)-L-alanyl-D-glutaminyl-L-lysyl-D-alanyl-D-alanine | cytosol | 6.3.1.2 | F931_RS05520 | -
3-hydroxybutyryl-CoA dehydrogenase | 3-hydroxyadipyl-CoA + Nicotinamide adenine dinucleotide => 2 proton + Nicotinamide adenine dinucleotide - reduced + 3-Oxoadipyl-CoA | cytosol | 1.1.1.157 | - | -
Hexadecanoyl(palmitoyl)-glycerol-3-phosphate O-acyltransferase | Glycerol 3-phosphate + fa6coa,Iso-C16:0 CoA Isohexadecanoyl-CoA <=> 1-hexadecanoyl-sn-glycerol 3-phosphate + Coenzyme A | cytosol | - | F931_RS20080 | -
phosphoglucosamine mutase | D-Glucosamine 1-phosphate <=> D-Glucosamine 6-phosphate | cytosol | 5.4.2.10 | 1217691.3.2971_3.peg | -
Polyglycerol-phosphate alpha-glucosyltransferase | Prenol-45n teichoic acid + 45 UDPglucose <=> 45 proton + Prenol-45n teichoic acid-glucose substituted + 45 UDP | cytosol | - | F931_RS20795 or F931_RS04030 | -
Stearoyl-glycerol-3-phosphate O-acyltransferase | Glycerol 3-phosphate + Stearoyl-CoA (n-C18:0CoA) => 1-octadecanoyl-sn-glycerol 3-phosphate + Coenzyme A | cytosol | - | F931_RS20080 | -
Tetradecanoyl-CoA(myristoyl)-glycerol-3-phosphate O-acyltransferase | Glycerol 3-phosphate + Tetradecanoyl-CoA (n-C14:0CoA) <=> 1-tetradecanoyl-sn-glycerol 3-phosphate + Coenzyme A | cytosol | - | F931_RS20080 | -
DTDP-4-Dehydrorhamnose 3, 5-Epimerase | dTDP-4-dehydro-6-deoxy-alpha-D-glucose(2-) => dTDP-4-dehydro-6-deoxy-L-mannose(2-) | cytosol | 5.1.3.13 | - | -
Myristoyl-lipoteichoic acid synthesis n=24 linked glucose substituted | Myristoyllipoteichoic acid (n=24), linked, unsubstituted + 24 UDPglucose <=> 24 proton + Myristoyllipoteichoic acid (n=24), linked, glucose substituted + 24 UDP | cytosol | - | F931_RS04030 or F931_RS20795 | -
Palmitoyl-lipoteichoic acid synthesis n=24 linked glucose substituted | Palmitoyllipoteichoic acid (n=24), linked, unsubstituted + 24 UDPglucose <=> 24 proton + Palmitoyllipoteichoic acid (n=24), linked, glucose substituted + 24 UDP | cytosol | - | F931_RS04030 or F931_RS20795 | -
Stearoyl-lipoteichoic acsd synthesis n=24 linked glucose substituted | Stearoyllipoteichoic acid (n=24), linked, unsubstituted + 24 UDPglucose <=> 24 proton + Stearoyllipoteichoic acid (n=24), linked, glucose substituted + 24 UDP | cytosol | - | F931_RS04030 or F931_RS20795 | -
Anteisopentadecanoyl-lipoteichoic acid synthesis n=24 linked glucose substituted | Anteisopentadecanoyllipoteichoic acid (n=24), linked, unsubstituted + 24 UDPglucose <=> Anteisopentadecanoyllipoteichoic acid (n=24), linked, glucose substituted + 24 proton + 24 UDP | cytosol | - | F931_RS04030 or F931_RS20795 | -
Anteisoheptadecanoyl-lipoteichoic acid synthesis n=24 linked glucose substituted | Anteisoheptadecanoyllipoteichoic acid (n=24), linked, unsubstituted + 24 UDPglucose <=> Anteisoheptadecanoyllipoteichoic acid (n=24), linked, glucose substituted + 24 proton + 24 UDP | cytosol | - | F931_RS04030 or F931_RS20795 | -
Isotetradecanoyl-lipoteichoic acid synthesis n=24 linked glucose substituted | Isotetradecanoyllipoteichoic acid (n=24), linked, unsubstituted + 24 UDPglucose <=> 24 proton + Isotetradecanoyllipoteichoic acid (n=24), linked, glucose substituted + 24 UDP | cytosol | - | F931_RS04030 or F931_RS20795 | -
Isopentadecanoyl-lipoteichoic acid synthesis n=24 linked glucose substituted | Isopentadecanoyllipoteichoic acid (n=24), linked, unsubstituted + 24 UDPglucose <=> 24 proton + Isopentadecanoyllipoteichoic acid (n=24), linked, glucose substituted + 24 UDP | cytosol | - | F931_RS20795 or F931_RS04030 | -
Isohexadecanoyl-lipoteichoic acid synthesis n=24 linked glucose substituted | Isohexadecanoyllipoteichoic acid (n=24), linked, unsubstituted + 24 UDPglucose <=> 24 proton + Isohexadecanoyllipoteichoic acid (n=24), linked, glucose substituted + 24 UDP | cytosol | - | F931_RS04030 or F931_RS20795 | -
Isoheptadecanoyl-lipoteichoic acid synthesis n=24 linked glucose substituted | Isoheptadecanoyllipoteichoic acid (n=24), linked, unsubstituted + 24 UDPglucose <=> 24 proton + Isoheptadecanoyllipoteichoic acid (n=24), linked, glucose substituted + 24 UDP | cytosol | - | F931_RS04030 or F931_RS20795 | -
teichuronic acid n=45 unlinked GalNAc-GlcA repeated | 45 UDP-N-acetyl-D-galactosamine(2-) + 45 UDP-D-glucuronate <=> 45 proton + teichuronic acid (GlcA + GalNac, 45 repeating unit) + 45 UDP + 45 UMP | cytosol | - | F931_RS17745 and unknown genes | -
UDP-N-acetylenolpyruvoylglucosamine reductase | proton + Nicotinamide adenine dinucleotide phosphate - reduced + UDP-N-acetyl-3-O-(1-carboxyvinyl)-D-glucosamine => Nicotinamide adenine dinucleotide phosphate + UDP-N-acetylmuramate | cytosol | 1.1.1.158 | WP_016140680.1 or F931_RS06920 | -
UDP-N-acetylmuramoyl-L-alanine synthetase | L-alanine + ATP + UDP-N-acetylmuramate => ADP + proton + hydrogenphosphate + UDP-N-acetylmuramoyl-L-alanine | cytosol | 6.3.2.8 | F931_RS18855 or WP_016142049.1 | -
UDP-N-acetylmuramoyl-L-alanyl-D-glutamate synthetase | ATP + D-Glutamate + UDP-N-acetylmuramoyl-L-alanine => ADP + proton + hydrogenphosphate + UDP-N-acetylmuramoyl-L-alanyl-D-glutamate | cytosol | 6.3.2.9 | F931_RS16950 | -
UDP-N-acetylmuramoyl-L-alanyl-D-glutamate:L-lysine ligase | ATP + L-lysine + UDP-N-acetylmuramoyl-L-alanyl-D-glutamate <=> ADP + proton + hydrogenphosphate + UDP-N-acetylmuramoyl-L-alanyl-alpha-D-glutamyl-L-lysine | cytosol | - | WP_016141867.1 or F931_RS13350 | -
UDP-N-acetylmuramoyl-L-alanyl-D-glutamyl-meso-2,6-diaminopimelate synthetase | meso-2,6-Diaminoheptanedioate + ATP + UDP-N-acetylmuramoyl-L-alanyl-D-glutamate => ADP + proton + hydrogenphosphate + UDP-N-acetylmuramoyl-L-alanyl-D-gamma-glutamyl-meso-2,6-diaminopimelate | cytosol | 6.3.2.13 | F931_RS19540 | -
UDP-N-acetylmuramoyl-L-alanyl-D-glutamyl-meso-2,6-diaminopimeloyl-D-alanyl-D-alanine synthetase | D-Alanyl-D-alanine + ATP + UDP-N-acetylmuramoyl-L-alanyl-D-gamma-glutamyl-meso-2,6-diaminopimelate => ADP + proton + hydrogenphosphate + UDP-N-acetylmuramoyl-L-alanyl-D-glutamyl-meso-2,6-diaminopimeloyl-D-alanyl-D-alanine | cytosol | 6.3.2.15 | - | -
phospho-N-acetylmuramoyl-pentapeptide-transferase (meso-2,6-diaminopimelate) | Undecaprenyl phosphate + UDP-N-acetylmuramoyl-L-alanyl-D-glutamyl-meso-2,6-diaminopimeloyl-D-alanyl-D-alanine => Undecaprenyl-diphospho-N-acetylmuramoyl-L-alanyl-D-glutamyl-meso-2,6-diaminopimeloyl-D-alanyl-D-alanine + UMP | cytosol | 2.7.8.13 | F931_RS19550 or WP_002116751.1 | -
UDP-N-acetylglucosamine-N-acetylmuramyl-(pentapeptide)pyrophosphoryl-undecaprenol N-acetylglucosamine transferase | UDP-N-acetyl-alpha-D-glucosamine(2-) + Undecaprenyl-diphospho-N-acetylmuramoyl-L-alanyl-D-glutamyl-meso-2,6-diaminopimeloyl-D-alanyl-D-alanine => proton + Undecaprenyl-diphospho-N-acetylmuramoyl-(N-acetylglucosamine)-L-ala-D-glu-meso-2,6-diaminopimeloyl-D-ala-D-ala + UDP | cytosol | 2.4.1.227 | F931_RS18850 or WP_016142751.1 | -
glutamine synthetase (uaagmda) | ATP + Ammonium + Undecaprenyl-diphospho-N-acetylmuramoyl-(N-acetylglucosamine)-L-ala-D-glu-meso-2,6-diaminopimeloyl-D-ala-D-ala => ADP + proton + hydrogenphosphate + Undecaprenyl-diphospho-N-acetylmuramoyl-(N-acetylglucosamine)-L-alanyl-D-glutaminyl-meso-2,6-diaminopimeloyl-D-alanyl-D-alanine | cytosol | 6.3.1.2 | F931_RS05520 | -
Peptidoglycan subunit synthesis | Peptidoglycan polymer (n-1 subunits) + proton + Undecaprenyl-diphospho-N-acetylmuramoyl-(N-acetylglucosamine)-L-ala-D-glu-meso-2,6-diaminopimeloyl-D-ala-D-ala => Peptidoglycan polymer (n subunits) + Carbon dioxide + Undecaprenyl diphosphate | cytosol | - | F931_RS05840 or F931_RS19565 | -
undecaprenyl-diphosphatase | Water + Undecaprenyl diphosphate => proton + hydrogenphosphate + Undecaprenyl phosphate | cytosol | 3.6.1.27 | F931_RS21445 or WP_016142621.1 or WP_016143164.1 | -
phospho-N-acetylmuramoyl-pentapeptide-transferase (gamma-glutamate) | UDP-N-acetylmuramoyl-L-alanyl-gamma-D-glutamyl-L-lysyl-D-alanyl-D-alanine + Undecaprenyl phosphate => Undecaprenyl-diphospho-N-acetylmuramoyl-L-alanyl-gamma-D-glutamyl-L-lysyl-D-alanyl-D-alanine + UMP | cytosol | 2.7.8.13 | WP_002116751.1 or F931_RS19550 | -
UDP-N-acetylglucosamine-N-acetylmuramyl-(pentapeptide)pyrophosphoryl-undecaprenol N-acetylglucosamine transferase | Undecaprenyl-diphospho-N-acetylmuramoyl-L-alanyl-gamma-D-glutamyl-L-lysyl-D-alanyl-D-alanine + UDP-N-acetyl-alpha-D-glucosamine(2-) => proton + Undecaprenyl-diphospho-N-acetylmuramoyl-(N-acetylglucosamine)-L-alanyl-gamma-D-glutamyl-L-lysyl-D-alanyl-D-alanine + UDP | cytosol | 2.4.1.227 | F931_RS18850 or WP_016142751.1 | -
glutamine synthetase (uaaGgla) | ATP + Ammonium + Undecaprenyl-diphospho-N-acetylmuramoyl-(N-acetylglucosamine)-L-alanyl-gamma-D-glutamyl-L-lysyl-D-alanyl-D-alanine => ADP + proton + hydrogenphosphate + Undecaprenyl-diphospho-N-acetylmuramoyl-(N-acetylglucosamine)-L-alanyl-D-isoglutaminyl-L-lysyl-D-alanyl-D-alanine | cytosol | 6.3.1.2 | F931_RS05520 | -
Undecaprenyl diphosphate synthase | Farnesyl diphosphate + 8 Isopentenyl diphosphate => 8 Diphosphate + Undecaprenyl diphosphate | cytosol | 2.5.1.31 | F931_RS07210 | -
URFGTT | 2-Octaprenyl-6-methoxy-1,4-benzoquinone + S-Adenosyl-L-methionine => 2-Octaprenyl-3-methyl-6-methoxy-1,4-benzoquinone + S-Adenosyl-L-homocysteine + proton | cytosol | 2.1.1.- | 1217691.3.2481_13.peg | -

Genes: F931_RS08010, WP_016141867.1, F931_RS13350, WP_002116751.1, F931_RS19550, F931_RS05110, WP_016140361.1, F931_RS21670, 1217691.3.2897_5_4.peg, F931_RS05520, F931_RS20080, F931_RS05840, F931_RS19565, 1217691.3.2971_3.peg, F931_RS20795, F931_RS04030, F931_RS17745, F931_RS19540, F931_RS18850, WP_016142751.1, F931_RS16950, F931_RS18855, WP_016142049.1, WP_016140680.1, F931_RS06920, F931_RS21445, WP_016142621.1, WP_016143164.1, F931_RS07210, 1217691.3.2481_13.peg

Subsystem: Cell wall biosynthesis